Cardiolipin Biosynthesis CL(13:0/i-14:0/22:0/25:0) (SMP0197524)

Organism: Homo sapiens
Category: Metabolic

Summary
Cardiolipin (CL) is an important component of the inner mitochondrial membrane where it constitutes about 20% of the total lipid composition. It is essential for the optimal function of numerous enzymes that are involved in mitochondrial energy metabolism (Wikipedia). Cardiolipin biosynthesis occurs mainly in the mitochondria, but there also exists an alternative synthesis route for CDP-diacylglycerol that takes place in the endoplasmic reticulum. This second route may supplement this pathway. All membrane-localized enzymes are coloured dark green in the image. First, dihydroxyacetone phosphate (or glycerone phosphate) from glycolysis is used by the cytosolic enzyme glycerol-3-phosphate dehydrogenase [NAD(+)] to synthesize sn-glycerol 3-phosphate. Second, the mitochondrial outer membrane enzyme glycerol-3-phosphate acyltransferase esterifies an acyl-group to the sn-1 position of sn-glycerol 3-phosphate to form 1-acyl-sn-glycerol 3-phosphate (lysophosphatidic acid or LPA). Third, the enzyme 1-acyl-sn-glycerol-3-phosphate acyltransferase converts LPA into phosphatidic acid (PA or 1,2-diacyl-sn-glycerol 3-phosphate) by esterifying an acyl-group to the sn-2 position of the glycerol backbone. PA is then transferred to the inner mitochondrial membrane to continue cardiolipin synthesis. Fourth, magnesium-dependent phosphatidate cytidylyltransferase catalyzes the conversion of PA into CDP-diacylglycerol. Fifth, CDP-diacylglycerol--glycerol-3-phosphate 3-phosphatidyltransferase synthesizes phosphatidylglycerophosphate (PGP). Sixth, phosphatidylglycerophosphatase and protein-tyrosine phosphatase dephosphorylates PGP to form phosphatidylglycerol (PG). Last, cardiolipin synthase catalyzes the synthesis of cardiolipin by transferring a phosphatidyl group from a second CDP-diacylglycerol to PG. It requires a divalent metal cation cofactor.

Reactions among these elements
1. Dihydroxyacetone phosphate + NADH => Glycerol 3-phosphate + NAD; catalyst: Glycerol-3-phosphate dehydrogenase [NAD(+)], cytoplasmic (GPD1)

Proteins
Glycerol-3-phosphate dehydrogenase [NAD(+)], cytoplasmic (GPD1, P21695); 1-Acyl-sn-glycerol-3-phosphate acyltransferase epsilon (AGPAT5, Q9NUQ2); Phosphatidate cytidylyltransferase 2 (CDS2, O95674); CDP-diacylglycerol--glycerol-3-phosphate 3-phosphatidyltransferase, mitochondrial (PGS1, Q32NB8); Phosphatidylglycerophosphatase and protein-tyrosine phosphatase 1 (PTPMT1, Q8WUK0); Cardiolipin synthase (CRLS1, Q9UJA2); Glycerol-3-phosphate acyltransferase

Genes in the diagram
GPAM

Metabolites
CDP-DG(22:0/25:0); Coenzyme A; Cytidine monophosphate; Cytidine triphosphate; Dihydroxyacetone phosphate; Glycerol 3-phosphate; Hydrogen Ion; Isotetradecanoyl-CoA; NAD; NADH; PG(16:0/16:0); Phosphate; Pyrophosphate; Tridecanoyl-CoA; Water

References
PMID 16678169, PMID 21173190, PMID 22409430, PMID 16460752, PMID 24549054, PMID 7772607, PMID 14702039, PMID 17974005